One subsystem of AGORA2 Salmonella enterica subsp enterica serovar Dublin str UC16, a genome-scale metabolic model of Salmonella enterica subsp enterica serovar Dublin str UC16, version 2.01: 32 reactions and 59 genes.

- Glycitol + Nicotinamide adenine dinucleotide phosphate <-> Aldose + proton + Nicotinamide adenine dinucleotide phosphate - reduced in the cytosol. Alditol:NADP+ 1-oxidoreductase, encoded by WP_000843751.1.
- Glycitol + Nicotinamide adenine dinucleotide <-> Aldose + proton + Nicotinamide adenine dinucleotide - reduced in the cytosol. Alditol:NAD+ 1-oxidoreductase, encoded by WP_000843751.1.
- Nicotinamide adenine dinucleotide phosphate + D-glucitol <-> D-glucose + proton + Nicotinamide adenine dinucleotide phosphate - reduced in the cytosol. alpha-D-Glucose:NADP+ 1-oxidoreductase, encoded by WP_000843751.1.
- D-glucose <-> D-Fructose in the cytosol. xylose isomerase (EC 5.3.1.5), encoded by (A670_RS23085 or WP_001149563.1) or (A670_RS29360 or WP_000790037.1). MetaNetX MNXR93649.
- ATP + D-Fructose -> ADP + D-Fructose 6-phosphate + proton in the cytosol. Hexokinase (D-Fructose:ATP) (EC 2.7.1.1, 2.7.1.4), encoded by A670_RS24560 or WP_001219271.1. KEGG R00867; MetaNetX MNXR100614.
- ADP + D-Fructose 6-phosphate <-> AMP + D-Fructose 1,6-bisphosphate + proton in the cytosol. ADP:D-fructose-6-phosphate 1-phosphotransferase, encoded by A670_RS25345 or WP_000350272.1 or A670_RS25085 or WP_000844728.1 or WP_001575213.1.
- D-Mannitol 1-phosphate + Nicotinamide adenine dinucleotide <-> D-Fructose 6-phosphate + proton + Nicotinamide adenine dinucleotide - reduced in the cytosol. mannitol-1-phosphate 5-dehydrogenase (EC 1.1.1.17), encoded by (A670_RS23215 or WP_000645383.1) or (A670_RS23215 or WP_000645383.1). MetaNetX MNXR83262.
- D-Mannose 6-phosphate <-> D-Fructose 6-phosphate in the cytosol. Mannose-6-Phosphate Isomerase (EC 5.3.1.8), encoded by A670_RS24580 or WP_001751495.1 or A670_RS13980 or A670_RS20440 or A670_RS20335. KEGG R01819; MetaNetX MNXR101382.
- Nicotinamide adenine dinucleotide + D-Sorbitol 6-phosphate <-> D-Fructose 6-phosphate + proton + Nicotinamide adenine dinucleotide - reduced in the cytosol. sorbitol-6-phosphate dehydrogenase (EC 1.1.1.140), encoded by A670_RS22210 or A670_RS22210. MetaNetX MNXR84172.
- ATP + D-Fructose -> ADP + D-Fructose 1-phosphate + proton in the cytosol. Ketohexokinase (EC 2.7.1.3), encoded by A670_RS10015. Rhea 18148; KEGG R00866; MetaNetX MNXR100936.
- D-Fructose 1-phosphate <-> Dihydroxyacetone phosphate + D-Glyceraldehyde in the cytosol. D-Fructose 1-Phosphate D-Glyceraldehyde-3-Phosphate-Lyase (EC 4.1.2.13), encoded by A670_RS19095. Rhea 30854; KEGG R02568; MetaNetX MNXR99460.
- L-Fuculose 1-phosphate <-> Dihydroxyacetone phosphate + (S)-lactaldehyde in the cytosol. L-fuculose 1-phosphate aldolase (EC 4.1.2.17), encoded by A670_RS28780 or A670_RS14035. MetaNetX MNXR82812.
- L-Rhamnulose 1-phosphate <-> Dihydroxyacetone phosphate + (S)-lactaldehyde in the cytosol. Rhamnulose-1-phosphate aldolase (EC 4.1.2.19), encoded by A670_RS09415 or WP_001179690.1. MetaNetX MNXR84117.
- ATP + D-Glyceraldehyde -> ADP + Glyceraldehyde 3-phosphate + proton in the cytosol. Triokinase (EC 2.7.1.28), encoded by A670_RS08285 or WP_000706485.1 or WP_000706327.1 or A670_RS12150 or WP_001751241.1 or A670_RS10230. KEGG R01059; MetaNetX MNXR104940.
- 2-(alpha-D-Mannosyl)-3-phosphoglycerate + Water <-> proton + 2(alpha-D-Mannosyl)-D-glycerate + hydrogenphosphate in the cytosol. alpha-D-mannosyl-3-phosphoglycerate phosphohydrolase, encoded by WP_000127031.1.
- ATP + Erythritol <-> ADP + D-Erythritol 4-phosphate in the cytosol. ATP:erythritol 4-phosphotransferase, encoded by WP_000136809.1 or A670_RS24655.
- beta-D-fructofuranose 2,6-bisphosphate(4-) + Water -> D-Fructose 6-phosphate + hydrogenphosphate in the cytosol. Fructose-2, 6-Bisphosphate 2-Phosphatase (EC 3.1.3.46), encoded by A670_RS08540 or A670_RS08135 or A670_RS24745. KEGG R02731; MetaNetX MNXR99466.
- L-fucose <-> L-fuculose in the cytosol. L-fucose isomerase (EC 5.3.1.25), encoded by WP_000724134.1 or A670_RS28790. MetaNetX MNXR2192.
- ATP + L-fuculose -> ADP + L-Fuculose 1-phosphate + proton in the cytosol. L-fuculokinase (EC 2.7.1.51), encoded by WP_000806786.1 or A670_RS28795. MetaNetX MNXR2193.
- ATP + L-fucose -> ADP + L-Fucose 1-phosphate + proton in the cytosol. Fucokinase (EC 2.7.1.52), encoded by WP_000091249.1 or A670_RS25680. MetaNetX MNXR99595.
- GDP + proton + D-Mannose 1-phosphate -> GDP-alpha-D-mannose(2-) + hydrogenphosphate in the cytosol. Mannose-1-Phosphate Guanylyltransferase (GDP) (EC 2.7.7.22), encoded by (A670_RS20335 or A670_RS20440) or (A670_RS20440 or A670_RS20335). Rhea 12908; KEGG R00883; MetaNetX MNXR101376.
- GDP-alpha-D-mannose(2-) -> GDP-4-dehydro-6-deoxy-alpha-D-mannose(2-) + Water in the cytosol. GDP-D-Mannose Dehydratase (EC 4.2.1.47), encoded by WP_000048160.1 or A670_RS20460. Rhea 23823; KEGG R00888; MetaNetX MNXR100377.
- GDP-4-dehydro-6-deoxy-alpha-D-mannose(2-) + proton + Nicotinamide adenine dinucleotide phosphate - reduced -> GDP-L-fucose(2-) + Nicotinamide adenine dinucleotide phosphate in the cytosol. GDP-L-Fucose Synthase (EC 1.1.1.271), encoded by A670_RS20455. Rhea 18888; KEGG R05692; MetaNetX MNXR100108.
- Water + mannotriose (beta-1,4) <-> D-Galactose + Melibiose in the cytosol. Alpha-galactosidase (EC 3.2.1.22), encoded by A670_RS15360. MetaNetX MNXR79744.
- D-Mannitol + Nicotinamide adenine dinucleotide <-> proton + D-Mannose + Nicotinamide adenine dinucleotide - reduced in the cytosol. mannitol:NAD+ 1-oxidoreductase, encoded by WP_000965537.1.
- ATP + D-Mannose -> ADP + proton + D-Mannose 6-phosphate in the cytosol. Hexokinase (D-Mannose:ATP) (EC 2.7.1.1, 2.7.1.7), no gene assigned. Rhea 11031; KEGG R01326; MetaNetX MNXR95795.
- D-Mannose 1-phosphate <-> D-Mannose 6-phosphate in the cytosol. Phosphomannomutase (EC 5.4.2.8), encoded by A670_RS20330 or A670_RS20435 or WP_001103642.1. Rhea 11143; KEGG R01818; MetaNetX MNXR101729.
- L-Rhamnose <-> L-Rhamnulose in the cytosol. L-rhamnose isomerase (EC 5.3.1.14), encoded by (A670_RS09420 or WP_000211465.1) or (WP_000211465.1 or A670_RS09420). MetaNetX MNXR4630.
- ATP + L-Rhamnulose -> ADP + proton + L-Rhamnulose 1-phosphate in the cytosol. rhamnulokinase (EC 2.7.1.5), encoded by WP_024139181.1 or A670_RS09425. MetaNetX MNXR4631.
- Nicotinamide adenine dinucleotide + D-glucitol -> D-Fructose + proton + Nicotinamide adenine dinucleotide - reduced in the cytosol. D-Sorbitol Dehydrogenase (D-Fructose Producing) (EC 1.1.1.14, 1.1.1.15), no gene assigned. KEGG R00875; MetaNetX MNXR104283.
- Water + Nicotinamide adenine dinucleotide + Salicylaldehyde <-> 2 proton + Nicotinamide adenine dinucleotide - reduced + Salicylic acid, o-Hydroxybenzoic acid in the cytosol. salicylaldehyde:NAD+ oxidoreductase, encoded by WP_000799940.1 or WP_001289141.1 or A670_RS18330.
- Nicotinamide adenine dinucleotide phosphate + xylitol <-> proton + Nicotinamide adenine dinucleotide phosphate - reduced + aldehydo-D-xylose in the cytosol. Xylitol:NADP+ oxidoreductase (EC 1.1.1.179), encoded by WP_000843751.1.

Subsystem: Fructose and mannose metabolism